Flagellar assembly - Acinetobacter sp. Tol 5
KEGG pathway aciz02040
Organism: Acinetobacter sp. Tol 5 (Prokaryotes > Bacteria > other Gammaproteobacteria > Acinetobacter)
The steps and any description are KEGG's general ones. This genome's genes are matched to them by orthology.
Class: Cellular Processes > Cell motility

Genes
  rpoD (TOL5_32350): RNA polymerase primary sigma factor [K03086]
  rpoN (TOL5_07220): RNA polymerase sigma-54 factor [K03092]
